C_acetobutylicum (DriesClose/Validation-PaRMMoSaHN): 5-methoxybenzimidazolyl adenosylcobamide biosynthesis from adenosylcobinamide-GDP
Organism: an organism or community that the file does not name
6 reactions and 2 genes.

1. Nicotinate-nucleotide:dimethylbenzimidazole phospho-D-ribosyltransferase (rxn02897_c0), EC 2.4.2.21
   Nicotinate ribonucleotide + Dimethylbenzimidazole <=> H+ + Niacin + alpha-Ribazole 5'-phosphate  (cytosol)
   Genes: BCPNCO_07170

2. alpha-ribazole 5-phosphate phosphatase (rxn03150_c0), EC 3.1.3.73
   H2O + alpha-Ribazole 5'-phosphate => Phosphate + alpha-Ribazole  (cytosol)

3. Adenosylcobalamin 5'-phosphate synthase (rxn03538_c0), EC 2.7.8.26
   alpha-Ribazole + Adenosylcobinamide-GDP <=> H+ + GMP + Calomide  (cytosol)
   Genes: BCPNCO_07230

4. Nicotinate-nucleotide 5-hydroxybenzimidazole phosphoribosyltransferase (rxn10582_c0), EC 2.4.2.21
   Nicotinate ribonucleotide + 5-hydroxybenzimidazole => H+ + Niacin + N1-(5-Phospho-alpha-D-ribosyl)-5-hydroxybenzimidazole  (cytosol)
   Genes: BCPNCO_07170

5. adenosylcobinamide-GDP ribazoletransferase (rxn46006_c0), EC 2.7.8.26
   Adenosylcobinamide-GDP + N1-(5-Phospho-alpha-D-ribosyl)-5-hydroxybenzimidazole => H+ + GMP + Coalpha-[alpha-(5-hydroxybenzimidazolyl)]-Cobeta-adenosylcobamide 5'-phosphate  (cytosol)
   Genes: BCPNCO_07230

6. adenosylcobalamin/?-ribazole phosphatase (rxn48494_c0), EC 3.1.3.73
   H2O + Coalpha-[alpha-(5-hydroxybenzimidazolyl)]-Cobeta-adenosylcobamide 5'-phosphate => Phosphate + Coalpha-[alpha-(5-hydroxybenzimidazolyl)]-Cobeta-adenosylcobamide  (cytosol)